One subsystem of KBase model GCF_000969765.1, a genome-scale metabolic model of Mycoplasmopsis synoviae ATCC 25204: 9 reactions and 1 gene.
The model file names no subsystems; reactions are grouped by the subsystem or pathway that their identifiers have in BiGG, VMH, KEGG or MetaCyc, so a group may be only a fragment of its pathway.

reaction | equation | compartment | EC | gene rule | PMID
Succinate-semialdehyde:NADP+ oxidoreductase | NADPH + Succinate + 2 H+ => H2O + NADP + 4-Oxobutanoate | cytosol | 1.2.1.16, 1.2.1.79 | - | -
4-Aminobutanoate:2-oxoglutarate aminotransferase | L-Glutamate + 4-Oxobutanoate => 2-Oxoglutarate + GABA | cytosol | 2.6.1.19 | - | -
L-Glutamate:NAD+ oxidoreductase (deaminating) | NADH + NH3 + 2-Oxoglutarate + H+ => H2O + NAD + L-Glutamate | cytosol | 1.4.1.2, 1.4.1.3, 1.4.1.4 | - | -
L-Glutamate:ammonia ligase (ADP-forming) | ATP + NH3 + L-Glutamate => ADP + Phosphate + L-Glutamine + H+ | cytosol | 6.3.1.2 | - | -
(S)-1-pyrroline-5-carboxylate:NAD+ oxidoreductase | NADH + L-Glutamate + H+ => 2 H2O + NAD + 1-Pyrroline-5-carboxylate | cytosol | 1.5.1.12 | - | -
L-Alanine:NAD+ oxidoreductase (deaminating) | NADH + NH3 + Pyruvate + H+ => H2O + NAD + L-Alanine | cytosol | 1.4.1.1 | - | -
L-aspartate 4-carboxy-lyase (L-alanine-forming) | CO2 + L-Alanine => L-Aspartate + H+ | cytosol | 4.1.1.12 | - | -
L-Aspartate:ammonia ligase (AMP-forming) | ATP + NH3 + L-Aspartate => PPi + AMP + 2 H+ + L-Asparagine | cytosol | 6.3.1.1, 6.3.5.4 | VY93_RS01840 | -
N-Carbamoyl-L-aspartate amidohydrolase | CO2 + NH3 + L-Aspartate => H2O + 2 H+ + N-Carbamoyl-L-aspartate | cytosol | 3.5.1.7 | - | -

Subsystem: Alanine, aspartate and glutamate metabolism